iEhel (maureencarey/paradigm): Oxidative Phosphorylation
Organism: an organism or community that the file does not name
8 reactions.
The model file names no subsystems; reactions are grouped by the subsystem or pathway that their identifiers have in BiGG, VMH, KEGG or MetaCyc, so a group may be only a fragment of its pathway.

reaction | equation | compartment | EC | gene rule | PMID
Thioredoxin reductase (NADPH) | H+ + NADPH + Oxidized thioredoxin → NADP+ + Reduced thioredoxin | cytoplasm | 1.8.1.9, 1.6.4.5 | - | -
Glycerol-3-phosphate dehydrogenase (menaquinone-8) | Glycerol 3-phosphate + Menaquinone 8 → Dihydroxyacetone phosphate + Menaquinol 8 | cytoplasm | - | - | -
Glycerol-3-phosphate dehydrogenase (ubiquinone-8) | Glycerol 3-phosphate + Ubiquinone-8 → Dihydroxyacetone phosphate + Ubiquinol-8 | cytoplasm | - | - | -
Calcium transport via ABC system | ATP [cytoplasm] + Calcium [extracellular] + H2O [cytoplasm] → ADP [cytoplasm] + Calcium [cytoplasm] + H+ [cytoplasm] + Phosphate [cytoplasm] | several | 3.6.3.8 | - | -
Glycerol-3-phosphate dehydrogenase (demethylmenaquinone-8) | 2-Demethylmenaquinone 8 + Glycerol 3-phosphate → 2-Demethylmenaquinol 8 + Dihydroxyacetone phosphate | cytoplasm | 1.1.99.5 | - | -
ATP synthase (four protons for one ATP) | ADP [cytoplasm] + 4 H+ [extracellular] + Phosphate [cytoplasm] → ATP [cytoplasm] + H2O [cytoplasm] + 3 H+ [cytoplasm] | several | 3.6.3.14 | - | -
Inorganic diphosphatase | H2O + Diphosphate → 2 Phosphate | cytoplasm | 3.6.1.1 | - | -
Inorganic pyrophosphatase | H2O + Diphosphate → 2 Phosphate | cytoplasm | 3.6.1.1 | - | -